Styrene degradation in Rhizobium leguminosarum bv. trifolii (strain WSM1325)
Subsystem of Path2Models BMID000000141891, a genome-scale metabolic model of Rhizobium leguminosarum bv. trifolii (strain WSM1325). It holds 9 reactions and 28 genes.
The model assigns no subsystems; reactions are grouped by the KEGG pathway of their KEGG reaction, so a group may be only a fragment of its pathway. Arrows are two-way because the pipeline did not curate directions.

1. Homogentisate:oxygen 1,2-oxidoreductase (decyclizing) (MNXR2959_i), EC 1.13.11.5
   H(+) + 4-maleylacetoacetate <-> homogentisate + dioxygen  (intracellular)
   Genes: Rleg_1511 or MetaCyc_GHX2_1528_MONOMER

2. phenylacetonitrile aminohydrolase (MNXR17615_i), EC 3.5.5.1
   2 H2O + phenylacetonitrile <-> NH4(+) + phenylacetate  (intracellular)
   Genes: Rleg_5502

3. 2-phenylacetamide amidohydrolase (MNXR706_i), EC 3.5.1.4
   H(+) + H2O + 2-phenylacetamide <-> H(+) + NH4(+) + phenylacetate  (intracellular)
   Genes: Rleg_6180 or Rleg_6652

4. R05551 (MNXR55043_i), EC 3.5.1.4, 3.5.1.49
   H2O + acrylamide <-> acrylate + NH4(+)  (intracellular)
   Genes: Rleg_6180 or Rleg_6652 or MetaCyc_GHX2_6902_MONOMER or MetaCyc_GHX2_6430_MONOMER or MetaCyc_GHX2_5551_MONOMER or MetaCyc_GHX2_4550_MONOMER

5. Acrylonitrile aminohydrolase (MNXR9964_i), EC 3.5.5.1, 3.5.5.5, 3.5.5.7
   H(+) + 2 H2O + acrylonitrile <-> H(+) + acrylate + NH4(+)  (intracellular)
   Genes: Rleg_0020

6. 2-phenylacetamide hydro-lyase (nitrile-forming) (MNXR17614_i), EC 4.2.1.84
   H2O + phenylacetonitrile <-> 2-phenylacetamide  (intracellular)
   Genes: Rleg_1540 or Rleg_2784 or Rleg_2785 or Rleg_6980 or Rleg_6981

7. acrylamide hydro-lyase (MNXR11690_i), EC 4.2.1.66, 4.2.1.84
   H2O + acrylonitrile <-> acrylamide  (intracellular)
   Genes: Rleg_1540 or Rleg_2784 or Rleg_2785 or Rleg_6980 or Rleg_6981 or MetaCyc_GHX2_5879_MONOMER or MetaCyc_GHX2_5881_MONOMER or MetaCyc_GHX2_5880_MONOMER or MetaCyc_GHX2_1557_MONOMER or MetaCyc_GHX2_2814_MONOMER or MetaCyc_GHX2_2815_MONOMER

8. 4-Maleylacetoacetate cis-trans-isomerase (MNXR3379_i), EC 5.2.1.2
   4-maleylacetoacetate <-> 4-fumarylacetoacetate(2-)  (intracellular)
   Genes: MetaCyc_GHX2_1530_MONOMER or MetaCyc_GHX2_2301_MONOMER

9. 4-fumarylacetoacetate fumarylhydrolase (MNXR2339_i), EC 3.7.1.2
   H2O + 4-fumarylacetoacetate(2-) <-> H(+) + acetoacetate + fumarate(2-)  (intracellular)
   Genes: Rleg_1512 or MetaCyc_GHX2_6821_MONOMER or MetaCyc_GHX2_1529_MONOMER or MetaCyc_GHX2_2735_MONOMER or MetaCyc_GHX2_3204_MONOMER